Retinol metabolism in Lacticaseibacillus rhamnosus
Subsystem of Lactobacillus rhamnosus strain LRB (Tjmoutinho/Lactobacillus), a genome-scale metabolic model of Lacticaseibacillus rhamnosus. It holds 4 reactions and 4 genes.
The model file names no subsystems; reactions are grouped by the subsystem or pathway that their identifiers have in BiGG, VMH, KEGG or MetaCyc, so a group may be only a fragment of its pathway.

1. Palmitoyl-CoA:retinol O-acyltransferase, EC 2.3.1.76
   Palmitoyl-CoA + Retinol <=> CoA + Retinol palmitate  (cytosol)
   Genes: 47715_._206_._peg_._636

2. Acyl-CoA:retinol O-acyltransferase, EC 2.3.1.76
   Retinol + Acyl-CoA <=> CoA + H+ + Retinyl ester  (cytosol)
   Genes: 47715_._206_._peg_._636

3. Retinol:NAD+ oxidoreductase, EC 1.1.1.1, 1.1.1.105
   NAD + Retinol <=> NADH + H+ + Retinal  (cytosol)
   Genes: 47715_._206_._peg_._2514 or 47715_._206_._peg_._436 or 47715_._206_._peg_._437

4. Palmitoyl-CoA:retinol O-acyltransferase, EC 2.3.1.76
   Palmitoyl-CoA + 11-cis-Retinol <=> CoA + 11-cis-Retinyl palmitate  (cytosol)
   Genes: 47715_._206_._peg_._636

Genes: 47715_._206_._peg_._636, 47715_._206_._peg_._2514, 47715_._206_._peg_._436, 47715_._206_._peg_._437